UMP biosynthesis I in an organism or community that the file does not name
Subsystem of ecoli_k12_genome (kshitijtandon/fisabio-gapseq-workshop), a genome-scale metabolic model of an organism or community that the file does not name. It holds 12 reactions and 8 genes.

reaction | equation | compartment | EC | gene rule | PMID
L-Glutamine amidohydrolase | H2O + L-Glutamine → NH3 + L-Glutamate | cytosol | 6.3.5.5, 2.7.2.9 | NP_414573.1 and NP_414574.1 and NP_416527.1 | -
hydrogen-carbonate:L-glutamine amido-ligase (ADP-forming, carbamate-phosphorylating) | H2O + 2 ATP + L-Glutamine + H2CO3 → Phosphate + 2 H+ + 2 ADP + L-Glutamate + Carbamoylphosphate | cytosol | 6.3.5.5, 2.7.2.9 | NP_414573.1 and NP_414574.1 | -
Carbamoyl-phosphate:L-aspartate carbamoyltransferase | Carbamoylphosphate + L-Aspartate ⇌ Phosphate + H+ + N-Carbamoyl-L-aspartate | cytosol | 2.1.3.2 | NP_418666.1 | -
(S)-Dihydroorotate amidohydrolase | H2O + S-Dihydroorotate ⇌ H+ + N-Carbamoyl-L-aspartate | cytosol | 3.5.2.3 | NP_415580.1 | -
rxn07456 | NH3 + 2 ATP + H2CO3 → Phosphate + 2 H+ + 2 ADP + Carbamoylphosphate | cytosol | 6.3.5.5, 2.7.2.9 | NP_414573.1 and NP_414574.1 | -
(S)-dihydroorotate:quinone oxidoreductase | S-Dihydroorotate + Ubiquinone-8 → Orotate + Ubiquinol-8 | cytosol | 1.3.5.2 | NP_415465.1 | -
Orotidine-5'-phosphate:diphosphate phospho-alpha-D-ribosyl-transferase | PRPP + Orotate → PPi + H+ + Orotidylic acid | cytosol | 2.4.2.10 | NP_418099.1 | -
orotidine-5'-phosphate carboxy-lyase (UMP-forming) | H+ + Orotidylic acid → CO2 + UMP | cytosol | 4.1.1.23 | NP_415797.1 | -
5-fluorouridine monophosphate:diphosphate phospho-alpha-D-ribosyl-transferase | PRPP + 5-FU → PPi + 5-Fluorouridine monophosphate | cytosol | 2.4.2.10 | NP_418099.1 | -
dihydroorotate dehydrogenase | S-Dihydroorotate + Menaquinone 7 → Orotate + mql7 | cytosol | 1.3.5.2 | NP_415465.1 | -
dihydroorotate dehydrogenase | S-Dihydroorotate + methylmenaquinone 7 → Orotate + methymenaquinol 7 | cytosol | 1.3.5.2 | NP_415465.1 | -
(S)-dihydroorotate:quinone oxidoreductase | S-Dihydroorotate + Chinone → Orotate + Quinol | cytosol | 1.3.5.2 | NP_415465.1 | -

Genes: NP_414573.1, NP_414574.1, NP_416527.1, NP_415797.1, NP_418666.1, NP_418099.1, NP_415580.1, NP_415465.1